Model Exported from COBRA Toolbox (emilpaulitz/PCM): Histidine metabolism
Organism: an organism or community that the file does not name
12 reactions and 15 genes.

1. 1-(5-phospho-D-ribosyl)-ATP:diphosphate phospho-alpha-D-ribosyl-transferase (R01071), EC 2.4.2.17
   Diphosphate, Pyrophosphate + 1-(5-Phospho-D-ribosyl)-ATP <-> Adenosine 5-triphosphate + 6 H+, proton + 5-Phosphoribosyl 1-pyrophosphate  (chloroplast)
   Genes: LOC101245890

2. L-histidinol:NAD+ oxidoreductase (R03012), EC 1.1.1.23
   NAD+ + L-histidinol <-> NADH + H+, proton + L-histidinal  (chloroplast)
   Genes: LOC101243855 or lcl_NC_015439.3_prot_NP_001308679.1_1544 or lcl_NC_015439.3_prot_NP_001308680.1_1545 or lcl_NC_015439.3_prot_NP_001308681.1_1546

3. 5-Amino-2-oxopentanoate:2-oxoglutarate aminotransferase (R03243), EC 2.6.1.9
   alpha-Ketoglutarate, 2-Oxoglutarate + H+, proton + L-Histidinol phosphate <-> Glutamate + 3-(Imidazol-4-yl)-2-oxopropyl phosphate  (chloroplast)

4. L-histidinal:NAD+ oxidoreductase (R01163), EC 1.1.1.23
   H2O, water + NAD+ + L-histidinal -> NADH + H+, proton + L-Histidine  (chloroplast)
   Genes: LOC101243855 or lcl_NC_015439.3_prot_NP_001308679.1_1544 or lcl_NC_015439.3_prot_NP_001308680.1_1545 or lcl_NC_015439.3_prot_NP_001308681.1_1546

5. S-adenosyl-L-methionine:L-histidine N-methyltransferase (R01159), EC 2.1.1.-
   S-Adenosylmethionine + L-Histidine -> Adenosylhomocysteine + H+, proton + N(pi)-Methyl-L-histidine  (chloroplast)
   Genes: lcl_NC_015447.3_prot_NP_001306983.1_2000 or lcl_NC_015447.3_prot_XP_010312196.1_1999
   Note: Imported from aragem model, gpr from Uniprot

6. L-histidine carboxy-lyase (histamine-forming) (R01167), EC 4.1.1.22
   L-Histidine -> CO2, carbon dioxide + Histamine  (chloroplast)
   Genes: Potri.002G069800 or Potri.005G190500
   Note: Evidence and GPR from Uniprot or BRENDA

7. L-histidinol-phosphate phosphohydrolase (R03013), EC 3.1.3.15
   H2O, water + L-Histidinol phosphate -> Orthophosphate + 2 H+, proton + L-histidinol  (chloroplast)

8. D-erythro-1-(Imidazol-4-yl)glycerol 3-phosphate hydro-lyase (R03457), EC 4.2.1.19
   D-erythro-1-(Imidazol-4-yl)glycerol 3-phosphate -> H2O, water + 3-(Imidazol-4-yl)-2-oxopropyl phosphate  (chloroplast)
   Genes: lcl_NC_015446.3_prot_XP_004247357.2_1940 or lcl_NC_015446.3_prot_XP_010326543.2_1941

9. Phosphoribosyl-ATP pyrophosphohydrolase (R04035), EC 3.6.1.31
   H2O, water + 1-(5-Phospho-D-ribosyl)-ATP -> Diphosphate, Pyrophosphate + 3 H+, proton + Phosphoribosyl-AMP  (chloroplast)
   Genes: LOC101244621

10. 1-(5-phospho-D-ribosyl)-AMP 1,6-hydrolase (R04037), EC 3.5.4.19
   H2O, water + Phosphoribosyl-AMP -> 5-(5-Phospho-D-ribosylaminoformimino)-1-(5-phosphoribosyl)-imidazole-4-carboxamide  (chloroplast)
   Genes: LOC101244621

11. N-(5'-phospho-D-ribosylformimino)-5-amino-1- (5''-phospho-D-ribosyl)-4-imidazolecarboxamide ketol-isomerase; (R04640), EC 5.3.1.16
   5-(5-Phospho-D-ribosylaminoformimino)-1-(5-phosphoribosyl)-imidazole-4-carboxamide -> N-(5'-Phospho-D-1'-ribulosylformimino)-5-amino-1-(5''-phospho-D-ribosyl)-4-imidazolecarboxamide  (chloroplast)

12. 5-[(5-phospho-1-deoxy-D-ribulos-1-ylamino)methylideneamino]-1-(5-phospho-beta-D-ribosyl)imidazole-4-carboxamide D-erythro-1-(imidazol-4-yl)glycerol 3-phosphate-lyase (L-glutamine-hydrolysing; 5-amino-1-(5-phospho-beta-D-ribosyl)imidazole-4-carboxamide-forming) (R04558), EC 4.3.2.10
   Glutamine + N-(5'-Phospho-D-1'-ribulosylformimino)-5-amino-1-(5''-phospho-D-ribosyl)-4-imidazolecarboxamide -> Glutamate + 3 H+, proton + D-erythro-1-(Imidazol-4-yl)glycerol 3-phosphate + 5-amino-1-(5-phospho-D-ribosyl)imidazole-4-carboxamide  (chloroplast)
   Genes: lcl_NC_015444.3_prot_XP_004244100.1_2475 or lcl_NC_015444.3_prot_XP_025887950.1_2474 or lcl_NC_015444.3_prot_XP_025887951.1_2473